One subsystem of Cricetulus griseus (cnapy-org/metabolic-pathway-maps), a genome-scale metabolic model of Cricetulus griseus: 36 reactions and 12 genes.

- Cspg a e + H2O -> Ser Gly FSLASH Ala X Gly l + Cs a l in the lysosome. Chondroitin sulfate A proteoglycan protease, lysosome (endosome), no gene assigned.
- Cs a l + H2O <-> Cs a deg1 l + H+ + Sulfate in the lysosome. N-acetylgalactosamine-4-sulfatase, lysosomal, encoded by Arsb.
- Cs a deg1 l + H2O -> N-Acetyl-D-galactosamine + Cs a deg2 l in the lysosome. Beta-N-acetylhexosaminidase, lysosomal, encoded by LOC100756951 or Hexa or (Hexa and (LOC100756951 or LOC100756663 or LOC100766960)) or LOC100756663 or LOC100766960.
- Cs a deg2 l + H2O -> Cs a deg3 l + D-Glucuronate in the lysosome. Beta-glucuronidase, lysosomal, encoded by Gusb.
- Cs a deg3 l + H2O <-> Cs a deg4 l + H+ + Sulfate in the lysosome. N-acetylgalactosamine-4-sulfatase, lysosomal, encoded by Arsb.
- Cs a deg4 l + H2O -> N-Acetyl-D-galactosamine + Cs a deg5 l in the lysosome. Beta-N-acetylhexosaminidase, lysosomal, encoded by LOC100756951 or Hexa or (Hexa and (LOC100756951 or LOC100756663 or LOC100766960)) or LOC100756663 or LOC100766960.
- Cs a deg5 l + 4 H2O -> 2 D-Galactose + D-Glucuronate + H+ + Sulfate + D-Xylose in the lysosome. Degradation of proteoglycan linkage region, lysosomal, no gene assigned.
- Cs b l + H2O <-> Cs b deg1 l + H+ + Sulfate in the lysosome. N-acetylgalactosamine-4-sulfatase, lysosomal, encoded by Arsb.
- Cs b deg1 l + H2O -> N-Acetyl-D-galactosamine + Cs b deg2 l in the lysosome. Beta-N-acetylhexosaminidase, lysosomal, encoded by LOC100756951 or Hexa or (Hexa and (LOC100756951 or LOC100756663 or LOC100766960)) or LOC100756663 or LOC100766960.
- Cs b deg2 l + H2O -> Cs b deg3 l + H+ + Sulfate in the lysosome. Iduronate-2-sulfatase, lysosomal, encoded by Ids.
- Cs b deg3 l + H2O -> Cs a deg3 l + Idour c in the lysosome. Alpha-L-iduronidase, lysosomal, encoded by Idua.
- Cs e l + H2O <-> Cs e deg1 l + H+ + Sulfate in the lysosome. N-acetylgalactosamine-4-sulfatase, lysosomal, encoded by Arsb.
- Cs e deg1 l + H2O <-> Cs e deg2 l + H+ + Sulfate in the lysosome. N-acetylgalactosamine-6-sulfatase, lysosomal, encoded by Galns and Ctsa and Glb1 and Neu1.
- Cs e deg2 l + H2O -> N-Acetyl-D-galactosamine + Cs e deg3 l in the lysosome. Beta-N-acetylhexosaminidase, lysosomal, encoded by LOC100756951 or Hexa or (Hexa and (LOC100756951 or LOC100756663 or LOC100766960)) or LOC100756663 or LOC100766960.
- Cs e deg3 l + H2O -> Cs e deg4 l + D-Glucuronate in the lysosome. Beta-glucuronidase, lysosomal, encoded by Gusb.
- Cs e deg4 l + H2O <-> Cs e deg5 l + H+ + Sulfate in the lysosome. N-acetylgalactosamine-4-sulfatase, lysosomal, encoded by Arsb.
- Cs e deg5 l + H2O <-> Cs e deg6 l + H+ + Sulfate in the lysosome. N-acetylgalactosamine-6-sulfatase, lysosomal, encoded by Galns and Ctsa and Glb1 and Neu1.
- Cs e deg6 l + H2O -> N-Acetyl-D-galactosamine + Cs e deg7 l in the lysosome. Beta-N-acetylhexosaminidase, lysosomal, encoded by LOC100756951 or Hexa or (Hexa and (LOC100756951 or LOC100756663 or LOC100766960)) or LOC100756663 or LOC100766960.
- Cs e deg7 l + 5 H2O -> 2 D-Galactose + D-Glucuronate + 2 H+ + 2 Sulfate + D-Xylose in the lysosome. Degradation of proteoglycan linkage region, lysosomal, no gene assigned.
- Cs c l + H2O <-> Cs c deg1 l + H+ + Sulfate in the lysosome. N-acetylgalactosamine-6-sulfatase, lysosomal, encoded by Galns and Ctsa and Glb1 and Neu1.
- Cs c deg1 l + H2O -> N-Acetyl-D-galactosamine + Cs c deg2 l in the lysosome. Beta-N-acetylhexosaminidase, lysosomal, encoded by LOC100756951 or Hexa or (Hexa and (LOC100756951 or LOC100756663 or LOC100766960)) or LOC100756663 or LOC100766960.
- Cs c deg2 l + H2O -> Cs c deg3 l + D-Glucuronate in the lysosome. Beta-glucuronidase, lysosomal, encoded by Gusb.
- Cs c deg3 l + H2O <-> Cs c deg4 l + H+ + Sulfate in the lysosome. N-acetylgalactosamine-6-sulfatase, lysosomal, encoded by Galns and Ctsa and Glb1 and Neu1.
- Cs c deg4 l + H2O -> N-Acetyl-D-galactosamine + Cs c deg5 l in the lysosome. Beta-N-acetylhexosaminidase, lysosomal, encoded by LOC100756951 or Hexa or (Hexa and (LOC100756951 or LOC100756663 or LOC100766960)) or LOC100756663 or LOC100766960.
- Cs c deg5 l + 4 H2O -> 2 D-Galactose + D-Glucuronate + H+ + Sulfate + D-Xylose in the lysosome. Degradation of proteoglycan linkage region, lysosomal, no gene assigned.
- Cs d l + H2O <-> Cs d deg1 l + H+ + Sulfate in the lysosome. N-acetylgalactosamine-6-sulfatase, lysosomal, encoded by Galns and Ctsa and Glb1 and Neu1.
- Cs d deg1 l + H2O -> N-Acetyl-D-galactosamine + Cs d deg2 l in the lysosome. Beta-N-acetylhexosaminidase, lysosomal, encoded by LOC100756951 or Hexa or (Hexa and (LOC100756951 or LOC100756663 or LOC100766960)) or LOC100756663 or LOC100766960.
- Cs d deg2 l + H2O -> Cs d deg3 l + H+ + Sulfate in the lysosome. Glucuronate-2-sulfatase, lysosomal, no gene assigned.
- Cs d deg3 l + H2O -> Cs d deg4 l + D-Glucuronate in the lysosome. Beta-glucuronidase, lysosomal, encoded by Gusb.
- Cs d deg4 l + H2O <-> Cs d deg5 l + H+ + Sulfate in the lysosome. N-acetylgalactosamine-6-sulfatase, lysosomal, encoded by Galns and Ctsa and Glb1 and Neu1.
- Cs d deg5 l + H2O -> N-Acetyl-D-galactosamine + Cs d deg6 l in the lysosome. Beta-N-acetylhexosaminidase, lysosomal, encoded by LOC100756951 or Hexa or (Hexa and (LOC100756951 or LOC100756663 or LOC100766960)) or LOC100756663 or LOC100766960.
- Cs d deg6 l + H2O -> Cs c deg5 l + H+ + Sulfate in the lysosome. Glucuronate-2-sulfatase, lysosomal, no gene assigned.
- Cspg b e + H2O -> Ser Gly FSLASH Ala X Gly l + Cs b l in the lysosome. Chondroitin sulfate B proteoglycan protease, lysosome (endosome), no gene assigned.
- Cspg c e + H2O -> Ser Gly FSLASH Ala X Gly l + Cs c l in the lysosome. Chondroitin sulfate C proteoglycan protease, lysosome (endosome), no gene assigned.
- Cspg d e + H2O -> Ser Gly FSLASH Ala X Gly l + Cs d l in the lysosome. Chondroitin sulfate D proteoglycan protease, lysosome (endosome), no gene assigned.
- Cspg e e + H2O -> Ser Gly FSLASH Ala X Gly l + Cs e l in the lysosome. Chondroitin sulfate E proteoglycan protease, lysosome (endosome), no gene assigned.

Genes: Gusb, Idua, LOC100756951, Hexa, LOC100756663, LOC100766960, Ids, Arsb, Galns, Ctsa, Glb1, Neu1

Subsystem: CHONDROITIN SULFATE DEGRADATION